Path2Models BMID000000141677: Carbon fixation in photosynthetic organisms
Organism: Azotobacter vinelandii (strain DJ / ATCC BAA-1303)
21 reactions and 47 genes.
The model assigns no subsystems; reactions are grouped by the KEGG pathway of their KEGG reaction, so a group may be only a fragment of its pathway. Arrows are two-way because the pipeline did not curate directions.

- D-fructofuranose 1,6-bisphosphate(4-) ⇌ D-glyceraldehyde 3-phosphate + glycerone phosphate in the intracellular. D-fructose-1,6-bisphosphate D-glyceraldehyde-3-phosphate-lyase (glycerone-phosphate-forming) (EC 4.1.2.13), encoded by Avin_05600 or MetaCyc_GJ0M_561_MONOMER.
- H(+) + NADH(2-) + 3-phosphonato-D-glyceroyl phosphate(4-) ⇌ D-glyceraldehyde 3-phosphate + NAD(+) + phosphate in the intracellular. D-glyceraldehyde-3-phosphate:NAD+ oxidoreductase (phosphorylating) (EC 1.2.1.12, 1.2.1.13, 1.2.1.59), encoded by Avin_14580 or Avin_25890 or MetaCyc_GJ0M_1459_MONOMER or MetaCyc_GJ0M_2593_MONOMER or MetaCyc_GJ0M_2721_MONOMER.
- glycerone phosphate ⇌ D-glyceraldehyde 3-phosphate in the intracellular. D-glyceraldehyde-3-phosphate aldose-ketose-isomerase (EC 5.3.1.1), encoded by Avin_45770 or Avin_49910 or Avin_49960 or MetaCyc_GJ0M_4574_MONOMER or MetaCyc_GJ0M_4983_MONOMER or MetaCyc_GJ0M_4988_MONOMER.
- sedoheptulose 7-phosphate(2-) + D-glyceraldehyde 3-phosphate ⇌ D-xylulose 5-phosphate(2-) + D-ribose 5-phosphate in the intracellular. Sedoheptulose-7-phosphate:D-glyceraldehyde-3-phosphate glycolaldehyde transferase (EC 2.2.1.1), encoded by Avin_05570 or Avin_22150 or Avin_27330 or MetaCyc_GJ0M_558_MONOMER or MetaCyc_GJ0M_2215_MONOMER or MetaCyc_GJ0M_2733_MONOMER.
- D-ribulose 5-phosphate(2-) ⇌ D-ribose 5-phosphate in the intracellular. D-ribose-5-phosphate aldose-ketose-isomerase (EC 5.3.1.20, 5.3.1.6), encoded by Avin_22120 or Avin_48280 or MetaCyc_GJ0M_2212_MONOMER or MetaCyc_GJ0M_2216_MONOMER or MetaCyc_GJ0M_4828_MONOMER.
- D-xylulose 5-phosphate(2-) ⇌ D-ribulose 5-phosphate(2-) in the intracellular. D-Ribulose-5-phosphate 3-epimerase (EC 5.1.3.1), encoded by Avin_46660 or MetaCyc_GJ0M_4666_MONOMER.
- D-xylulose 5-phosphate(2-) + D-erythrose 4-phosphate(2-) ⇌ D-glyceraldehyde 3-phosphate + beta-D-fructofuranose 6-phosphate(2-) in the intracellular. D-Fructose 6-phosphate:D-glyceraldehyde-3-phosphate glycolaldehyde transferase (EC 2.2.1.1), encoded by Avin_05570 or Avin_22150 or Avin_27330 or MetaCyc_GJ0M_558_MONOMER or MetaCyc_GJ0M_2215_MONOMER or MetaCyc_GJ0M_2733_MONOMER.
- H(+) + 3-phosphonato-D-glyceroyl phosphate(4-) + NADPH ⇌ NADP(+) + D-glyceraldehyde 3-phosphate + phosphate in the intracellular. D-glyceraldehyde-3-phosphate:NADP+ oxidoreductase (phosphorylating) (EC 1.2.1.13, 1.2.1.59), encoded by Avin_14580 or Avin_25890 or MetaCyc_GJ0M_1459_MONOMER or MetaCyc_GJ0M_2593_MONOMER or MetaCyc_GJ0M_2721_MONOMER.
- H2O + acetyl phosphate(2-) + D-glyceraldehyde 3-phosphate ⇌ D-xylulose 5-phosphate(2-) + phosphate in the intracellular. D-Xylulose 5-phosphate D-glyceraldehyde-3-phosphate-lyase (adding phosphate; acetyl-phosphate-forming) (EC 4.1.2.22, 4.1.2.9), encoded by MetaCyc_GJ0M_3858_MONOMER.
- CO(2) + pyruvate + NADPH ⇌ NADP(+) + (S)-malate in the intracellular. (S)-Malate:NADP+ oxidoreductase(oxaloacetate-decarboxylating) (EC 1.1.1.38, 1.1.1.39, 1.1.1.40, 4.1.1.3), encoded by Avin_43250 or Avin_45330 or MetaCyc_GJ0M_2147_MONOMER or MetaCyc_GJ0M_4328_MONOMER or MetaCyc_GJ0M_4531_MONOMER.
- NAD(+) + (S)-malate ⇌ NADH(2-) + CO(2) + pyruvate in the intracellular. (S)-malate:NAD+ oxidoreductase (decarboxylating) (EC 1.1.1.38, 1.1.1.39, 1.1.1.40, 4.1.1.3), encoded by Avin_43250 or Avin_45330 or MetaCyc_GJ0M_2147_MONOMER or MetaCyc_GJ0M_4328_MONOMER or MetaCyc_GJ0M_4531_MONOMER.
- CO(2) + ADP + phosphoenolpyruvate ⇌ ATP + oxaloacetate in the intracellular. ATP:oxaloacetate carboxy-lyase (transphosphorylating;phosphoenolpyruvate-forming) (EC 4.1.1.49), encoded by Avin_05450 or Avin_39300 or MetaCyc_GJ0M_546_MONOMER or MetaCyc_GJ0M_3936_MONOMER.
- oxaloacetate + L-glutamate ⇌ 2-oxoglutarate + L-aspartate(1-) in the intracellular. L-Aspartate:2-oxoglutarate aminotransferase (EC 2.6.1.1), encoded by Avin_21440 or Avin_15420 or MetaCyc_GJ0M_2149_MONOMER.
- pyruvate + L-glutamate ⇌ 2-oxoglutarate + L-alanine zwitterion in the intracellular. L-Alanine:2-oxoglutarate aminotransferase (EC 2.6.1.2), encoded by Avin_15420 or Avin_05750 or Avin_21440.
- H(+) + oxaloacetate + phosphate ⇌ CO(2) + H2O + phosphoenolpyruvate in the intracellular. phosphate:oxaloacetate carboxy-lyase (adding phosphate;phosphoenolpyruvate-forming) (EC 4.1.1.31), encoded by Avin_39300 or Avin_05450.
- pyruvate + ATP + phosphate ⇌ H(+) + diphosphate(3-) + AMP + phosphoenolpyruvate in the intracellular. ATP:pyruvate,phosphate phosphotransferase (EC 2.7.9.1), encoded by Avin_17850 or MetaCyc_GJ0M_1792_MONOMER.
- H(+) + oxaloacetate + NADPH ⇌ NADP(+) + (S)-malate in the intracellular. (S)-malate:NADP+ oxidoreductase (EC 1.1.1.299, 1.1.1.82), encoded by MetaCyc_GJ0M_2147_MONOMER or MetaCyc_GJ0M_4328_MONOMER or MetaCyc_GJ0M_4531_MONOMER.
- H(+) + NADH(2-) + oxaloacetate ⇌ NAD(+) + (S)-malate in the intracellular. (S)-malate:NAD+ oxidoreductase (EC 1.1.1.299, 1.1.1.37, 1.1.1.38), no gene assigned.
- H2O + D-fructofuranose 1,6-bisphosphate(4-) ⇌ beta-D-fructofuranose 6-phosphate(2-) + phosphate in the intracellular. D-Fructose-1,6-bisphosphate 1-phosphohydrolase (EC 3.1.3.11), encoded by Avin_45640 or Avin_23410 or MetaCyc_GJ0M_4561_MONOMER.
- D-erythrose 4-phosphate(2-) + glycerone phosphate ⇌ sedoheptulose 1,7-bisphosphate(4-) in the intracellular. Sedoheptulose 1,7-bisphosphate D-glyceraldehyde-3-phosphate-lyase (EC 4.1.2.-, 4.1.2.13), encoded by Avin_05600.
- 3-phosphonato-D-glyceroyl phosphate(4-) + ADP ⇌ 3-phospho-D-glycerate + ATP in the intracellular. ATP:3-phospho-D-glycerate 1-phosphotransferase (EC 2.7.2.3), encoded by Avin_05590 or MetaCyc_GJ0M_560_MONOMER.

Genes: Avin_05600, MetaCyc_GJ0M_561_MONOMER, Avin_14580, Avin_25890, MetaCyc_GJ0M_1459_MONOMER, MetaCyc_GJ0M_2593_MONOMER, MetaCyc_GJ0M_2721_MONOMER, Avin_45770, Avin_49910, Avin_49960, MetaCyc_GJ0M_4574_MONOMER, MetaCyc_GJ0M_4983_MONOMER, MetaCyc_GJ0M_4988_MONOMER, Avin_45640, Avin_23410, MetaCyc_GJ0M_4561_MONOMER, Avin_05590, MetaCyc_GJ0M_560_MONOMER, Avin_05450, Avin_39300, MetaCyc_GJ0M_546_MONOMER, MetaCyc_GJ0M_3936_MONOMER, Avin_05570, Avin_22150, Avin_27330, MetaCyc_GJ0M_558_MONOMER, MetaCyc_GJ0M_2215_MONOMER, MetaCyc_GJ0M_2733_MONOMER, Avin_22120, Avin_48280, MetaCyc_GJ0M_2212_MONOMER, MetaCyc_GJ0M_2216_MONOMER, MetaCyc_GJ0M_4828_MONOMER, Avin_46660, MetaCyc_GJ0M_4666_MONOMER, Avin_21440, Avin_15420, MetaCyc_GJ0M_2149_MONOMER, Avin_05750, Avin_17850, MetaCyc_GJ0M_1792_MONOMER, Avin_43250, Avin_45330, MetaCyc_GJ0M_2147_MONOMER, MetaCyc_GJ0M_4328_MONOMER, MetaCyc_GJ0M_4531_MONOMER, MetaCyc_GJ0M_3858_MONOMER